Atrazine degradation in an organism or community that the file does not name
Subsystem of Arthrobacter_CORRECTED (javiersolerasanchez/TFG_MicrobialCommunity), a genome-scale metabolic model of an organism or community that the file does not name. It holds 11 reactions.
The model file names no subsystems; reactions are grouped by the subsystem or pathway that their identifiers have in BiGG, VMH, KEGG or MetaCyc, so a group may be only a fragment of its pathway.

- H2O [cytosol_0] + Atrazine [cytosol] <-> H+ [cytosol_0] + Cl- [cytosol_0] + Hydroxyatrazine [cytosol]. Reaction Added from: gene association: original name:Atrazine chlorohydrolase added from:Arthrobacter_aurescens_TC1_SEED_model (EC 3.8.1.8), no gene assigned.
- H2O [cytosol_0] + 2-Chloro-4-hydroxy-6-amino-1,3,5-triazine [cytosol] <-> H+ [cytosol_0] + Cl- [cytosol_0] + Ammelide [cytosol]. Reaction Added from: gene association: original name:4-(ethylamino)-2-hydroxy-6-(isopropylamino)-1,3,5-triazine added from:Arthrobacter_aurescens_TC1_SEED_model (EC 3.5.99.3), no gene assigned.
- H2O [cytosol_0] + H+ [cytosol_0] + Ammelide [cytosol] <-> NH3 [cytosol_0] + Cyanuric acid [cytosol]. Reaction Added from: gene association: original name:N-isopropylammelide isopropylaminohydrolase added from:Arthrobacter_aurescens_TC1_SEED_model (EC 3.5.99.4), no gene assigned.
- 2 H2O [cytosol_0] + Cyanuric acid [cytosol] <-> H+ [cytosol_0] + H2CO3 [cytosol_0] + Biuret [cytosol]. Reaction Added from: gene association: original name:Cyanuric acid amidohydrolase added from:Arthrobacter_aurescens_TC1_SEED_model (EC 3.5.2.15), no gene assigned.
- H2O [cytosol_0] + H+ [cytosol_0] + N-Cyclopropylammelide [cytosol] <-> Cyanuric acid [cytosol] + Cyclopropylamine [cytosol]. rxn04781 (EC 3.5.4.-), no gene assigned.
- H2O [cytosol_0] + H+ [cytosol_0] + Hydroxyatrazine [cytosol] <-> Ethylamine [cytosol] + N-Isopropylammelide [cytosol]. Reaction Added from: gene association: original name:4-(Ethylamino)-2-hydroxy-6-(isopropylamino)-1,3,5-triazine added from:Arthrobacter_aurescens_TC1_SEED_model (EC 3.5.4.43, 3.5.99.3), no gene assigned.
- H2O [cytosol_0] + H+ [cytosol_0] + N-Isopropylammelide [cytosol] -> Cyanuric acid [cytosol] + 2-Propanamine [cytosol]. Reaction Added from: gene association: original name:N-Isopropylammelide isopropylaminohydrolase added from:Arthrobacter_aurescens_TC1_SEED_model (EC 3.5.4.42, 3.5.99.4), no gene assigned.
- H2O [cytosol_0] + H+ [cytosol_0] + Melamine [cytosol] <-> NH3 [cytosol_0] + Ammeline [cytosol]. rxn04777, no gene assigned.
- H2O [cytosol_0] + H+ [cytosol_0] + Cyromazine [cytosol] <-> NH3 [cytosol_0] + N-Cyclopropylammeline [cytosol]. rxn04779 (EC 3.5.4.-), no gene assigned.
- H2O [cytosol_0] + H+ [cytosol_0] + N-Cyclopropylammeline [cytosol] <-> NH3 [cytosol_0] + N-Cyclopropylammelide [cytosol]. rxn04780 (EC 3.5.4.-), no gene assigned.
- H2O [cytosol_0] + H+ [cytosol_0] + Deisopropyldeethylatrazine [cytosol] <-> NH3 [cytosol_0] + 2-Chloro-4-hydroxy-6-amino-1,3,5-triazine [cytosol]. rxn03855, no gene assigned.